A KEGG organism pathway
Organism: Nostoc sp. ATCC 53789 (Prokaryotes > Bacteria > Cyanobacteriota > Nostoc)
The steps and any description are KEGG's general ones. This genome's genes are matched to them by orthology.

Reactions:
* 3-Hydroxyanthranilate => Cinnavalininate. 2 3-Hydroxyanthranilate + 4 Oxygen <=> Cinnavalininate + 2 Superoxide + 2 Hydrogen peroxide + 2 H+ (R02670, EC 1.11.1.6). Catalysed by catalase: GJB62_08435.
* Indole-3-acetaldehyde => Indole-3-acetate. Indole-3-acetaldehyde + NAD+ + H2O <=> Indole-3-acetate + NADH + H+ (R02678, EC 1.2.1.3). Catalysed by aldehyde dehydrogenase (NAD+): GJB62_26920.
* (Indol-3-yl)acetamide => Indole-3-acetate. (Indol-3-yl)acetamide + H2O <=> Indole-3-acetate + Ammonia (R03096, EC 3.5.1.4). Catalysed by amidase: GJB62_08190.
* 2-Oxoadipate => Glutaryl-CoA. 2-Oxoadipate + CoA + NAD+ <=> Glutaryl-CoA + CO2 + NADH + H+ (R01933, EC 1.2.1.-). Catalysed by dihydrolipoyl dehydrogenase: lpdA (GJB62_19225); 2-oxoglutarate dehydrogenase E2 component (dihydrolipoamide succinyltransferase): GJB62_11200.
* 5-Hydroxyindoleacetaldehyde => 5-Hydroxyindoleacetate. 5-Hydroxyindoleacetaldehyde + NAD+ + H2O <=> 5-Hydroxyindoleacetate + H+ + NADH (R04903, EC 1.2.1.3). Catalysed by aldehyde dehydrogenase (NAD+): GJB62_26920.

Name of this pathway: Tryptophan metabolism - Nostoc sp. ATCC 53789
KEGG pathway nost00380
Class: Metabolism > Amino acid metabolism
